De Novo Triacylglycerol Biosynthesis TG(18:0/14:1(9Z)/22:2(13Z,16Z)) (PW134787)

Organism: Mus musculus
Category: Metabolic
Propagated by homology from PW019285

Description
A triglyceride (TG, triacylglycerol, TAG, or triacylglyceride) is an ester derived from glycerol and three fatty acids. Triglycerides are the main constituents of body fat in humans and other animals, as well as vegetable fat. They are also present in the blood to enable the bidirectional transference of adipose fat and blood glucose from the liver, and are a major component of human skin oils. (Wikipedia) De novo biosynthesis of triglycerides is also known as the phosphatidic acid pathway, and it is mainly associated with the liver and adipose tissue. All membrane-localized enzymes are coloured dark green in the image. First, dihydroxyacetone phosphate (or glycerone phosphate) from glycolysis is used by the cytosolic enzyme glycerol-3-phosphate dehydrogenase [NAD(+)] to synthesize sn-glycerol 3-phosphate. Second, the mitochondrial outer membrane enzyme glycerol-3-phosphate acyltransferase esterifies an acyl-group to the sn-1 position of sn-glycerol 3-phosphate to form 1-acyl-sn-glycerol 3-phosphate (lysophosphatidic acid or LPA). The next three steps are localized to the endoplasmic reticulum membrane. The enzyme 1-acyl-sn-glycerol-3-phosphate acyltransferase converts LPA into phosphatidic acid (1,2-diacyl-sn-glycerol 3-phosphate) by esterifying an acyl-group to the sn-2 position of the glycerol backbone. Next, magnesium-dependent phosphatidate phosphatase catalyzes the conversion of phosphatidic acid into diacylglycerol. Last, the enzyme diacylglycerol O-acyltransferase synthesizes triacylglycerol from diacylglycerol and a fatty acyl-CoA.

Reactions among these elements
1. Dihydroxyacetone phosphate + NADH => Glycerol 3-phosphate + NAD; catalyst: Glycerol-3-phosphate dehydrogenase [NAD(+)], cytoplasmic (Gpd1)
2. Stearoyl-CoA + Glycerol 3-phosphate => Coenzyme A + LysoPA(18:0/0:0); catalyst: Glycerol-3-phosphate acyltransferase (Gpam), glycerol-3-phosphate acyltransferase
3. LysoPA(18:0/0:0) + Myristoleoyl-CoA => Coenzyme A + PA(18:0/14:1(9Z)); catalyst: 1-Acyl-sn-glycerol-3-phosphate acyltransferase
4. PA(18:0/14:1(9Z)) + Water => DG(18:0/14:1(9Z)/0:0) + Phosphate; catalyst: Phosphatidate phosphatase
5. DG(18:0/14:1(9Z)/0:0) + Docosadienoyl-CoA => TG(18:0/14:1(9Z)/22:2(13Z,16Z)) + Coenzyme A; catalyst: Diacylglycerol O-acyltransferase

Proteins
Glycerol-3-phosphate dehydrogenase [NAD(+)], cytoplasmic (Gpd1, P13707)

Metabolites
Coenzyme A; DG(18:0/14:1(9Z)/0:0); Dihydroxyacetone phosphate; Docosadienoyl-CoA; Glycerol 3-phosphate; Hydrogen Ion; LysoPA(18:0/0:0); Myristoleoyl-CoA; NAD; NADH; PA(18:0/14:1(9Z)); Phosphate; Stearoyl-CoA; TG(18:0/14:1(9Z)/22:2(13Z,16Z)); Water